Lreu_TMW1_112 (Lactobacillus_reuteri_MM41A_GEM): Glutamate metabolism
Organism: Limosilactobacillus reuteri
3 reactions and 7 genes.
The model file names no subsystems; reactions are grouped by the subsystem or pathway that their identifiers have in BiGG, VMH, KEGG or MetaCyc, so a group may be only a fragment of its pathway.

reaction | equation | compartment | EC | gene rule | PMID
GLNS: Glutamine synthetase | ATP + L-Glutamate + Ammonium → ADP + L-Glutamine + H+ + Phosphate | cytosol | 6.3.1.2 | HF82_RS03255 | -
GLUN: Glutaminase | L-Glutamine + H2O → L-Glutamate + Ammonium | cytosol | 1.4.1.13, 1.4.7.1, 3.5.1.2, 3.5.1.38, 4.3.3.6, 6.3.4.2, 6.3.5.2, 6.3.5.4, 6.3.5.5 | (HF82_RS02280 or b1524_missing) or (HF82_RS03520 or Lreu_0246_missing) | -
GLUDC: Glutamate Decarboxylase | L-Glutamate + H+ → 4-Aminobutanoate + CO2 | cytosol | 4.1.1.15 | b3517_missing or HF82_RS02270 | -